One subsystem of AGORA2 Streptococcus mutans NN2025, a genome-scale metabolic model of Streptococcus mutans NN2025, version 2.01: 14 reactions and 23 genes.

1. Fructose-2, 6-Bisphosphate 2-Phosphatase, EC 3.1.3.46
   beta-D-fructofuranose 2,6-bisphosphate(4-) + Water => D-Fructose 6-phosphate + hydrogenphosphate  (cytosol)
   Genes: SMUNN2025_RS04365
   KEGG R02731; MetaNetX MNXR99466

2. mannitol-1-phosphate 5-dehydrogenase, EC 1.1.1.17
   D-Mannitol 1-phosphate + Nicotinamide adenine dinucleotide <=> D-Fructose 6-phosphate + proton + Nicotinamide adenine dinucleotide - reduced  (cytosol)
   Genes: (WP_002277629.1 or SMUNN2025_RS04490) or (SMUNN2025_RS04490 or WP_002277629.1)
   MetaNetX MNXR83262

3. Mannose-6-Phosphate Isomerase, EC 5.3.1.8
   D-Mannose 6-phosphate <=> D-Fructose 6-phosphate  (cytosol)
   Genes: WP_002270695.1 or SMUNN2025_RS01580
   KEGG R01819; MetaNetX MNXR101382

4. sorbitol-6-phosphate dehydrogenase, EC 1.1.1.140
   Nicotinamide adenine dinucleotide + D-Sorbitol 6-phosphate <=> D-Fructose 6-phosphate + proton + Nicotinamide adenine dinucleotide - reduced  (cytosol)
   Genes: (SMUNN2025_RS08420 or I6L88_RS07475 [WP_002265311.1]) or (SMUNN2025_RS08420 or I6L88_RS07475 [WP_002265311.1])
   MetaNetX MNXR84172

5. Fucokinase, EC 2.7.1.52
   ATP + L-fucose => ADP + L-Fucose 1-phosphate + proton  (cytosol)
   Genes: pfkB [WP_002262019.1] or SMUNN2025_RS05910 or SMUNN2025_RS00605 or pfkB [WP_002263695.1]
   MetaNetX MNXR99595

6. Hexokinase (D-Mannose:ATP), EC 2.7.1.1, 2.7.1.7
   ATP + D-Mannose => ADP + proton + D-Mannose 6-phosphate  (cytosol)
   Rhea 11031; KEGG R01326; MetaNetX MNXR95795

7. Alpha-galactosidase (EC 3.2.1.22)
   Water + mannotriose (beta-1,4) <=> D-Galactose + Melibiose  (cytosol)
   Genes: WP_002277861.1 or SMUNN2025_RS05865
   MetaNetX MNXR79744

8. D-Sorbitol Dehydrogenase (D-Fructose Producing), EC 1.1.1.14, 1.1.1.15
   Nicotinamide adenine dinucleotide + D-glucitol => D-Fructose + proton + Nicotinamide adenine dinucleotide - reduced  (cytosol)
   KEGG R00875; MetaNetX MNXR104283

9. Hexokinase (D-Fructose:ATP), EC 2.7.1.1, 2.7.1.4
   ATP + D-Fructose => ADP + D-Fructose 6-phosphate + proton  (cytosol)
   Genes: SMUNN2025_RS01575 or WP_002268412.1
   KEGG R00867; MetaNetX MNXR100614

10. Ketohexokinase, EC 2.7.1.3
   ATP + D-Fructose => ADP + D-Fructose 1-phosphate + proton  (cytosol)
   Genes: SMUNN2025_RS04745
   Rhea 18148; KEGG R00866; MetaNetX MNXR100936

11. D-Fructose 1-Phosphate D-Glyceraldehyde-3-Phosphate-Lyase, EC 4.1.2.13
   D-Fructose 1-phosphate <=> Dihydroxyacetone phosphate + D-Glyceraldehyde  (cytosol)
   Genes: SMUNN2025_RS00545 or SMUNN2025_RS07475
   Rhea 30854; KEGG R02568; MetaNetX MNXR99460

12. Triokinase, EC 2.7.1.28
   ATP + D-Glyceraldehyde => ADP + Glyceraldehyde 3-phosphate + proton  (cytosol)
   Genes: WP_002277706.1 or SMUNN2025_RS04180
   KEGG R01059; MetaNetX MNXR104940

13. xylose isomerase, EC 5.3.1.5
   D-glucose <=> D-Fructose  (cytosol)
   Genes: SMUNN2025_RS08425 or WP_002278080.1
   MetaNetX MNXR93649

14. salicylaldehyde:NAD+ oxidoreductase
   Water + Nicotinamide adenine dinucleotide + Salicylaldehyde <=> 2 proton + Nicotinamide adenine dinucleotide - reduced + Salicylic acid, o-Hydroxybenzoic acid  (cytosol)
   Genes: WP_002264294.1 or SMUNN2025_RS05345

Subsystem: Fructose and mannose metabolism